One subsystem of all_models_refined (auz107/DS_Lab), a genome-scale metabolic model of Shewanella oneidensis: 3 reactions and 2 genes.
The model file names no subsystems; reactions are grouped by the subsystem or pathway that their identifiers have in BiGG, VMH, KEGG or MetaCyc, so a group may be only a fragment of its pathway.

- Isopentenyl diphosphate + Geranylgeranyl diphosphate C20H33O7P2 -> Diphosphate + All trans Pentaprenyl diphosphate C25H41O7P2 in the cytosol. Geranylgeranyltranstransferase (EC 2.5.1.81), encoded by SO3653.
- Isopentenyl diphosphate + All trans Pentaprenyl diphosphate C25H41O7P2 -> Diphosphate + All trans Hexaprenyl diphosphate C30H49O7P2 in the cytosol. Trans pentaprenyltranstransferase (EC 2.5.1.-), encoded by SO3653.
- Hydroxymethylglutaryl CoA C27H39N7O20P3S -> Acetoacetate + Acetyl-CoA in the cytosol. Hydroxymethylglutaryl-CoA lyase (EC 4.1.3.4), encoded by SO1893.

Subsystem: Terpenoid backbone biosynthesis